# Biosynthesis of cofactors - Kitasatospora dryopteridis KL5
KEGG pathway kdr01240
Organism: Kitasatospora dryopteridis KL5 (Prokaryotes > Bacteria > Actinomycetota > Kitasatosporales)
Projected from a reference pathway through KEGG orthologs, so not all of it need apply to this organism.
Only part of this genome's gene assignments is listed here.
Class: Pathway map

## Reactions
  L-Glutamate => L-Glutamyl-tRNA(Glu). tRNA(Glu) + L-Glutamate + ATP <=> L-Glutamyl-tRNA(Glu) + Diphosphate + AMP (R05578, EC 6.1.1.17). Catalysed by glutamyl-tRNA synthetase: gltX (ACQ614_23730).
  Malonyl-[acp] methyl ester => 3-Ketoglutaryl-[acp] methyl ester. Malonyl-[acp] methyl ester + Malonyl-[acyl-carrier protein] <=> 3-Ketoglutaryl-[acp] methyl ester + CO2 + Acyl-carrier protein (R10115, EC 2.3.1.179). Catalysed by 3-oxoacyl-[acyl-carrier-protein] synthase II: fabF (ACQ614_11550).
  Glutaryl-[acp] methyl ester => 3-Ketopimeloyl-[acp] methyl ester. Glutaryl-[acp] methyl ester + Malonyl-[acyl-carrier protein] <=> 3-Ketopimeloyl-[acp] methyl ester + CO2 + Acyl-carrier protein (R10119, EC 2.3.1.179). Catalysed by 3-oxoacyl-[acyl-carrier-protein] synthase II: fabF.
  6-(Hydroxymethyl)-7,8-dihydropterin => Dihydropteroate. 6-(Hydroxymethyl)-7,8-dihydropterin + 4-Aminobenzoate <=> Dihydropteroate + H2O (R03066, EC 2.5.1.15). Catalysed by dihydropteroate synthase: folP (ACQ614_20200).
  6-Hydroxymethyl-7,8-dihydropterin diphosphate => Dihydropteroate. 6-Hydroxymethyl-7,8-dihydropterin diphosphate + 4-Aminobenzoate <=> Diphosphate + Dihydropteroate (R03067, EC 2.5.1.15). Catalysed by dihydropteroate synthase: folP.
  Orotate + 5-Phospho-alpha-D-ribose 1-diphosphate => Orotidine 5'-phosphate. Orotidine 5'-phosphate + Diphosphate <=> Orotate + 5-Phospho-alpha-D-ribose 1-diphosphate (R01870, EC 2.4.2.10). Catalysed by orotate phosphoribosyltransferase: pyrE (ACQ614_18130).
  (2S)-Lactyl-2-diphospho-5'-guanosine + 7,8-Didemethyl-8-hydroxy-5-deazariboflavin => Coenzyme F420-0. 7,8-Didemethyl-8-hydroxy-5-deazariboflavin + (2S)-Lactyl-2-diphospho-5'-guanosine <=> Coenzyme F420-0 + GMP (R09398, EC 2.7.8.28). Catalysed by LPPG:FO 2-phospho-L-lactate transferase: cofD (ACQ614_14005).
  L-Glutamate => gamma-L-Glutamyl-L-cysteine. ATP + L-Glutamate + L-Cysteine <=> ADP + Orthophosphate + gamma-L-Glutamyl-L-cysteine (R00894, EC 6.3.2.2). Catalysed by glutamate---cysteine ligase: egtA (ACQ614_29110).
  D-Ribose 5-phosphate + D-Glyceraldehyde 3-phosphate + L-Glutamine => Pyridoxal phosphate. D-Ribose 5-phosphate + D-Glyceraldehyde 3-phosphate + L-Glutamine <=> Pyridoxal phosphate + L-Glutamate + 3 H2O + Orthophosphate (R10089, EC 4.3.3.6). Catalysed by pyridoxal 5'-phosphate synthase pdxS subunit: pdxS (ACQ614_30255).
  Enzyme N6-(dihydrolipoyl)lysine <=> Enzyme N6-(lipoyl)lysine. Enzyme N6-(dihydrolipoyl)lysine + NAD+ <=> Enzyme N6-(lipoyl)lysine + NADH + H+ (R07618, EC 1.8.1.4). Catalysed by dihydrolipoyl dehydrogenase: lpdA (ACQ614_10615), lpdA (ACQ614_29355).
  L-Methionine => S-Adenosyl-L-methionine. Orthophosphate + Diphosphate + S-Adenosyl-L-methionine <=> ATP + L-Methionine + H2O (R00177, EC 2.5.1.6). Catalysed by S-adenosylmethionine synthetase: metK (ACQ614_30610).

## Other genes on the map
  folK (ACQ614_20215): 2-amino-4-hydroxy-6-hydroxymethyldihydropteridine diphosphokinase [K00950; EC 2.7.6.3]
